One subsystem of Path2Models BMID000000140277, a genome-scale metabolic model of Streptomyces violaceusniger Tu 4113: 41 reactions and 105 genes.
The model assigns no subsystems; reactions are grouped by the KEGG pathway of their KEGG reaction, so a group may be only a fragment of its pathway. Arrows are two-way because the pipeline did not curate directions.

1. Ectoine hydro-lyase, EC 4.2.1.108
   H2O + ectoine zwitterion <=> N(4)-acetyl-L-2,4-diaminobutyric acid zwitterion  (intracellular)
   Genes: Strvi_6958 or MetaCyc_GHK6_6759_MONOMER

2. L-2,4-diaminobutyrate acetyltransferase, EC 2.3.1.178
   H(+) + CoA + N(4)-acetyl-L-2,4-diaminobutyric acid zwitterion <=> acetyl-CoA(4-) + L-2,4-diazaniumylbutyrate  (intracellular)
   Genes: Strvi_6956 or MetaCyc_GHK6_6757_MONOMER

3. L-2,4-diaminobutyrate:2-oxoglutarate 4-aminotransferase, EC 2.6.1.-, 2.6.1.76
   2-oxoglutarate + L-2,4-diazaniumylbutyrate <=> L-aspartate 4-semialdehyde + L-glutamate  (intracellular)
   Genes: Strvi_2125 or Strvi_6957 or MetaCyc_GHK6_6758_MONOMER

4. L-Aspartate-4-semialdehyde:NADP+ oxidoreductase (phosphorylating), EC 1.2.1.11
   H(+) + 4-phosphonato-L-aspartic acid(2-) + NADPH <=> L-aspartate 4-semialdehyde + NADP(+) + phosphate  (intracellular)
   Genes: Strvi_7933 or Strvi_9039 or MetaCyc_GHK6_7743_MONOMER or MetaCyc_GHK6_8863_MONOMER

5. L-Homoserine:NAD+ oxidoreductase, EC 1.1.1.3
   H(+) + NADH(2-) + L-aspartate 4-semialdehyde <=> L-homoserine zwitterion + NAD(+)  (intracellular)
   Genes: Strvi_1661

6. ATP:L-homoserine O-phosphotransferase, EC 2.7.1.39
   H(+) + O-phosphonato-L-homoserine(2-) + ADP <=> ATP + L-homoserine zwitterion  (intracellular)
   Genes: Strvi_1663 or MetaCyc_GHK6_1440_MONOMER

7. L-homoserine:NADP+ oxidoreductase, EC 1.1.1.3
   H(+) + L-aspartate 4-semialdehyde + NADPH <=> L-homoserine zwitterion + NADP(+)  (intracellular)
   Genes: Strvi_1661 or MetaCyc_GHK6_1438_MONOMER

8. p-Cumic alcohol:NADP+ oxidoreductase, EC 1.2.1.8
   H2O + betaine aldehyde + NADP(+) <=> 2 H(+) + betaine + NADPH  (intracellular)
   Genes: Strvi_1996 or Strvi_2002 or Strvi_5723 or Strvi_8637

9. p-cumic alcohol:NAD+ oxidoreductase, EC 1.2.1.3, 1.2.1.8
   H2O + betaine aldehyde + NAD(+) <=> 2 H(+) + NADH(2-) + betaine  (intracellular)
   Genes: Strvi_1996 or Strvi_2002 or Strvi_5723 or Strvi_8637

10. Trimethylaminoacetate:L-homosysteine S-methyltransferase, EC 2.1.1.5
   homocysteine zwitterion + betaine <=> N,N-dimethylglycine zwitterion + L-methionine zwitterion  (intracellular)
   Genes: Strvi_2226 or Strvi_6000 or Strvi_6663

11. 3-Phospho-D-glycerate:NAD+ 2-oxidoreductase, EC 1.1.1.95
   H(+) + NADH(2-) + 3-phospho-hydroxypyruvate <=> 3-phospho-D-glycerate + NAD(+)  (intracellular)
   Genes: Strvi_1867 or Strvi_3682 or Strvi_6132 or MetaCyc_GHK6_1644_MONOMER

12. 2-Phospho-D-glycerate 2,3-phosphomutase, EC 5.4.2.1, 5.4.2.4
   3-phospho-D-glycerate <=> 2-phospho-D-glycerate  (intracellular)
   Genes: Strvi_2692 or Strvi_7384 or Strvi_7591 or Strvi_7875 or Strvi_8146 or Strvi_8844 or MetaCyc_GHK6_505_MONOMER or MetaCyc_GHK6_1922_MONOMER or MetaCyc_GHK6_2479_MONOMER or MetaCyc_GHK6_2725_MONOMER or MetaCyc_GHK6_4900_MONOMER or MetaCyc_GHK6_7187_MONOMER or MetaCyc_GHK6_7395_MONOMER or MetaCyc_GHK6_7683_MONOMER or MetaCyc_GHK6_7958_MONOMER or MetaCyc_GHK6_8666_MONOMER

13. ATP:(R)-glycerate 2-phosphotransferase, EC 2.7.1.165, 2.7.1.31
   H(+) + 2-phospho-D-glycerate + ADP <=> D-glycerate + ATP  (intracellular)
   Genes: MetaCyc_GHK6_2280_MONOMER

14. ATP:(R)-glycerate 3-phosphotransferase, EC 2.7.1.31
   H(+) + 3-phospho-D-glycerate + ADP <=> D-glycerate + ATP  (intracellular)
   Genes: Strvi_2494 or MetaCyc_GHK6_2280_MONOMER

15. D-Glycerate:NADP+ 2-oxidoreductase, EC 1.1.1.79, 1.1.1.81, 1.1.1.92
   H(+) + 3-hydroxypyruvate + NADPH <=> D-glycerate + NADP(+)  (intracellular)

16. dihydrolipoylprotein:NAD+ oxidoreductase, EC 1.8.1.4
   H(+) + NADH(2-) + lipoylprotein <=> dihydrolipoylprotein + NAD(+)  (intracellular)
   Genes: Strvi_2384 or Strvi_4075 or Strvi_7257 or Strvi_8536

17. S-aminomethyldihydrolipoylprotein:(6S)-tetrahydrofolate aminomethyltransferase (ammonia-forming), EC 2.1.2.10
   NH4(+) + dihydrolipoylprotein + (6R)-5,10-methylenetetrahydrofolate <=> (6S)-5,6,7,8-tetrahydrofolate + S(8)-aminomethyldihydrolipoylprotein  (intracellular)
   Genes: Strvi_1820 or Strvi_1671 or Strvi_1818 or Strvi_6097 or Strvi_8628

18. glycine:lipoylprotein oxidoreductase (decarboxylating and acceptor-aminomethylating), EC 1.4.4.2
   CO(2) + S(8)-aminomethyldihydrolipoylprotein <=> glycine + lipoylprotein  (intracellular)
   Genes: Strvi_5682

19. L-Allothreonine acetaldehyde-lyase, EC 4.1.2.48, 4.1.2.49, 4.1.2.5
   glycine + acetaldehyde <=> L-allothreonine zwitterion  (intracellular)
   Genes: Strvi_4520 or Strvi_5837

20. sarcosine:oxygen oxidoreductase (demethylating), EC 1.5.3.1
   H2O + sarcosine + dioxygen <=> hydrogen peroxide + glycine + formaldehyde  (intracellular)
   Genes: Strvi_6093 or Strvi_6094 or Strvi_6095 or Strvi_6096 or MetaCyc_GHK6_5889_MONOMER or MetaCyc_GHK6_5890_MONOMER or MetaCyc_GHK6_5891_MONOMER or MetaCyc_GHK6_5892_MONOMER

21. sarcosine:electron-transfer flavoprotein oxidoreductase (demethylating), EC 1.5.8.3
   H2O + Electron-transferring flavoprotein + sarcosine <=> a reduced electron-transfer flavoprotein + glycine + formaldehyde  (intracellular)
   Genes: Strvi_6093 or Strvi_6094 or Strvi_6095 or Strvi_6096

22. 5,10-Methylenetetrahydrofolate:glycine hydroxymethyltransferase, EC 2.1.2.1
   (6R)-5,10-methylenetetrahydrofolate + H2O + glycine <=> L-serine + (6S)-5,6,7,8-tetrahydrofolate  (intracellular)
   Genes: Strvi_1671 or Strvi_1818 or Strvi_6097 or Strvi_8628 or Strvi_1820 or MetaCyc_GHK6_1448_MONOMER or MetaCyc_GHK6_1595_MONOMER or MetaCyc_GHK6_4313_MONOMER or MetaCyc_GHK6_5633_MONOMER or MetaCyc_GHK6_5893_MONOMER or MetaCyc_GHK6_8332_MONOMER or MetaCyc_GHK6_8449_MONOMER or MetaCyc_GHK6_8703_MONOMER

23. L-serine hydro-lyase (adding homocysteine; L-cystathionine-forming), EC 4.2.1.22
   H2O + L-cystathionine dizwitterion <=> homocysteine zwitterion + L-serine  (intracellular)
   Genes: Strvi_8487 or MetaCyc_GHK6_8078_MONOMER or MetaCyc_GHK6_8307_MONOMER

24. O-phospho-L-serine phosphohydrolase, EC 3.1.3.2, 3.1.3.26, 3.1.3.3, 3.1.3.8
   H2O + O-phospho-L-serine <=> L-serine + phosphate  (intracellular)
   Genes: Strvi_6890 or Strvi_9194 or MetaCyc_GHK6_6691_MONOMER

25. L-serine ammonia-lyase, EC 4.2.1.13, 4.3.1.15, 4.3.1.17, 4.3.1.19
   NH4(+) + pyruvate <=> L-serine  (intracellular)
   Genes: Strvi_1817 or Strvi_1262 or Strvi_5115 or Strvi_6179 or MetaCyc_GHK6_1594_MONOMER or MetaCyc_GHK6_6790_MONOMER

26. CDP-diacylglycerol:L-serine 3-phosphatidyltransferase, EC 2.7.8.8
   H(+) + CMP + 3-sn-phosphatidyl-L-serine <=> a CDP-diacylglycerol + L-serine  (intracellular)
   Genes: Strvi_2495 or MetaCyc_GHK6_2281_MONOMER

27. L-serine hydro-lyase [adding 1-C-(indol-3-yl)glycerol 3-phosphate; L-tryptophan and glyceraldehyde-3-phosphate-forming], EC 4.2.1.20
   H2O + D-glyceraldehyde 3-phosphate + L-tryptophan zwitterion <=> L-serine + (1S,2R)-1-C-(indol-3-yl)glycerol 3-phosphate(2-)  (intracellular)
   Genes: Strvi_7108 or Strvi_7109 or MetaCyc_GHK6_6911_MONOMER

28. L-serine hydro-lyase (adding hydrogen sulfide, L-cysteine-forming), EC 4.2.1.22, 4.4.1.1
   H2O + L-cysteine zwitterion <=> H(+) + L-serine + hydrogen sulfide  (intracellular)
   Genes: Strvi_8487

29. L-Serine:glyoxylate aminotransferase, EC 2.6.1.45
   L-serine + glyoxylate <=> glycine + 3-hydroxypyruvate  (intracellular)
   Genes: Strvi_1671 or Strvi_1818 or Strvi_6097 or Strvi_8628

30. L-threonine acetaldehyde-lyase (glycine-forming), EC 4.1.2.48, 4.1.2.5
   glycine + acetaldehyde <=> L-threonine zwitterion  (intracellular)
   Genes: Strvi_4520 or Strvi_5837 or MetaCyc_GHK6_4313_MONOMER or MetaCyc_GHK6_5633_MONOMER or MetaCyc_GHK6_8332_MONOMER or MetaCyc_GHK6_8703_MONOMER

31. L-threonine ammonia-lyase (2-oxobutanoate-forming), EC 4.3.1.19
   NH4(+) + 2-oxobutanoate <=> L-threonine zwitterion  (intracellular)
   Genes: Strvi_1262 or Strvi_5115 or Strvi_6179 or MetaCyc_GHK6_1036_MONOMER or MetaCyc_GHK6_1594_MONOMER or MetaCyc_GHK6_6790_MONOMER

32. O-phospho-L-homoserine phosphate-lyase (adding water;L-threonine-forming), EC 4.2.3.1, 4.2.99.2
   O-phosphonato-L-homoserine(2-) + H2O <=> L-threonine zwitterion + phosphate  (intracellular)
   Genes: Strvi_1662 or Strvi_7313 or Strvi_8757 or MetaCyc_GHK6_1439_MONOMER or MetaCyc_GHK6_8578_MONOMER

33. L-threonine:NAD+ oxidoreductase, EC 1.1.1.103
   2 H(+) + NADH(2-) + L-2-amino-3-oxobutanoate <=> L-threonine zwitterion + NAD(+)  (intracellular)

34. glycine:oxygen oxidoreductase (deaminating), EC 1.4.3.19, 1.4.3.3
   H2O + glycine + dioxygen <=> NH4(+) + hydrogen peroxide + glyoxylate  (intracellular)
   Genes: MetaCyc_GHK6_6992_MONOMER

35. aminoacetone:oxygen oxidoreductase(deaminating), EC 1.4.3.21, 1.4.3.4
   NH4(+) + hydrogen peroxide + methylglyoxal <=> ammonioacetone + H2O + dioxygen  (intracellular)
   Genes: Strvi_2346 or Strvi_5193

36. R08050, EC 1.14.11.-
   2-oxoglutarate + ectoine zwitterion + dioxygen <=> 5-hydroxyectoine + CO(2) + succinate(2-)  (intracellular)
   Genes: Strvi_6959

37. L-2,4-diaminobutanoate carboxy-lyase, EC 4.1.1.86
   H(+) + L-2,4-diazaniumylbutyrate <=> CO(2) + propane-1,3-diamine  (intracellular)
   Genes: Strvi_1069 or Strvi_7090

38. L-cystathionine cysteine-lyase (deaminating; 2-oxobutanoate-forming), EC 4.4.1.1
   H2O + L-cystathionine dizwitterion <=> NH4(+) + 2-oxobutanoate + L-cysteine zwitterion  (intracellular)
   Genes: MetaCyc_GHK6_8307_MONOMER

39. 3-Phosphoserine:2-oxoglutarate aminotransferase, EC 2.6.1.52
   2-oxoglutarate + O-phospho-L-serine <=> 3-phospho-hydroxypyruvate + L-glutamate  (intracellular)
   Genes: Strvi_8718 or MetaCyc_GHK6_8539_MONOMER

40. ATP:L-aspartate 4-phosphotransferase, EC 2.7.2.4
   ATP + L-aspartate(1-) <=> 4-phosphonato-L-aspartic acid(2-) + ADP  (intracellular)
   Genes: Strvi_9040 or MetaCyc_GHK6_8864_MONOMER

41. Creatine amidinohydrolase, EC 3.5.3.3
   H2O + creatine zwitterion <=> urea + sarcosine  (intracellular)

Subsystem: Glycine, serine and threonine metabolism